Pathway: Efferocytosis - Erythrobacter sp. 3-20A1M
KEGG pathway eryz04148
Organism: Erythrobacter sp. 3-20A1M (Prokaryotes > Bacteria > Alphaproteobacteria > Erythrobacter)
Genes are placed on KEGG's reference pathway by orthology. The organism may not use every step.
Only part of this genome's gene assignments is listed here.
Class: Cellular Processes > Transport and catabolism

## Genes
  petA (F7D01_06990): (GenBank) ubiquinol-cytochrome c reductase iron-sulfur subunit [K00411; EC 7.1.1.8]
  F7D01_13195: type III PLP-dependent enzyme [K01581; EC 4.1.1.17]
